One subsystem of KBase model GCF_000143845.1, a genome-scale metabolic model of Olsenella uli DSM 7084: 3 reactions and 2 genes.
The model file names no subsystems; reactions are grouped by the subsystem or pathway that their identifiers have in BiGG, VMH, KEGG or MetaCyc, so a group may be only a fragment of its pathway.

1. lactate oxidation, EC 1.1.2.3
   L-Lactate + Ubiquinone-8 -> Pyruvate + Ubiquinol-8  (cytosol)
   Genes: OLSU_RS00240

2. L-Lactate dehydrogenase (menaquinone), EC 1.1.2.3
   L-Lactate + Menaquinone 8 -> Pyruvate + Menaquinol 8  (cytosol)
   Genes: OLSU_RS00240

3. Nitrate reductase (Ubiquinol-8), EC 1.7.99.4
   2 H+ [cytosol] + Nitrate [cytosol] + Ubiquinol-8 [cytosol] -> H2O [cytosol] + 2 H+ [extracellular space] + Nitrite [cytosol] + Ubiquinone-8 [cytosol]
   Genes: OLSU_RS08895

Subsystem: Oxidative Phosphorylation